One subsystem of AGORA2 Staphylococcus aureus subsp aureus 06BA18369, a genome-scale metabolic model of Staphylococcus aureus subsp aureus 06BA18369, version 2.01: 5 reactions and 5 genes.

1. acetolactate decarboxylase, EC 4.1.1.5
   (S)-2-Acetolactate + H+ -> (R)-Acetoin + CO2  (cytosol)
   Genes: B318_RS0114130 or B318_RS0112000

2. acetoin dehydrogenase complex, EC 2.3.1.190
   (R)-Acetoin + CoA + NAD+ <-> Acetaldehyde + Acetyl-CoA + H+ + NADH  (cytosol)

3. R R butanediol dehydrogenase, EC 1.1.1.4
   R R 2 3 Butanediol + NAD+ <-> (R)-Acetoin + H+ + NADH  (cytosol)
   Genes: B318_RS0100900

4. acyl-CoA dehydrogenase (butanoyl-CoA), EC 1.3.8.1
   crotonoyl-CoA(4-) + H+ + NADH <-> Butanoyl-CoA + NAD+  (cytosol)
   Genes: B318_RS0112410 or B318_RS0101140

5. acyl-CoA dehydrogenase (hexanoyl-CoA), EC 1.3.8.1
   H+ + trans-Hex-2-enoyl-CoA + NADH <-> Hexanoyl-CoA (n-C6:0CoA) + NAD+  (cytosol)
   Genes: B318_RS0112410 or B318_RS0101140

Genes: B318_RS0114130, B318_RS0112000, B318_RS0112410, B318_RS0101140, B318_RS0100900

Subsystem: Butanoate metabolism